One subsystem of AGORA 1.03 Lactobacillus reuteri CF48-3A, a genome-scale metabolic model of Lactobacillus reuteri CF48-3A: 7 reactions and 9 genes.

1. 3,4-Dihydroxy-2-butanone-4-phosphate synthase, EC 4.1.99.12
   D-ribulose 5-phosphate(2-) → 3,4-dihydroxy-2-butanone 4-phosphate + Formate + H+  (cytosol)
   Genes: 525341.3.peg.328

2. Ferroxidase, EC 1.16.3.1
   4 Fe2+ + 4 H+ + O2 → 4 Fe3+ + 2 H2O  (cytosol)
   Genes: 525341.3.peg.131 or 525341.3.peg.1360

3. GTP diphosphokinase, EC 2.7.6.5
   ATP + GTP → AMP + Guanosine 3-diphosphate 5-triphosphate + H+  (cytosol)
   Genes: 525341.3.peg.1693 or 525341.3.peg.265 or 525341.3.peg.942

4. 5-Nucleotidase (dTMP), EC 3.1.3.35, 3.1.3.5, 3.1.3.89
   H2O + NMN → phosphate + N-Ribosylnicotinamide  (cytosol)
   Genes: 525341.3.peg.1761

5. Riboflavin Kinase, EC 2.7.1.26
   ATP + Riboflavin → ADP + FMN + H+  (cytosol)
   Genes: 525341.3.peg.959

6. FMN Adenylyltransferase, EC 2.7.7.2
   ATP + FMN + H+ → FAD + Diphosphate  (cytosol)
   Genes: 525341.3.peg.959

7. FMN reductase, EC 1.5.1.-, 1.5.1.38, 1.5.1.39
   FMN + H+ + NADPH → Reduced FMN + NADP+  (cytosol)
   Genes: 525341.3.peg.1534

Genes: 525341.3.peg.328, 525341.3.peg.131, 525341.3.peg.1360, 525341.3.peg.959, 525341.3.peg.1534, 525341.3.peg.1693, 525341.3.peg.265, 525341.3.peg.942, 525341.3.peg.1761

Subsystem: Vitamin B2 metabolism